Nucleotide salvage pathway in Pseudomonas aeruginosa PADK2 CF510
Subsystem of AGORA2 Pseudomonas aeruginosa PADK2 CF510, a genome-scale metabolic model of Pseudomonas aeruginosa PADK2 CF510, version 2.01. It holds 4 reactions and 7 genes.
Reactions are grouped by the subsystem they have in other AGORA2 strains.

reaction | equation | compartment | EC | gene rule | PMID
ADPT: Adenine Phosphoribosyltransferase | Adenine + 5-Phospho-alpha-D-ribose 1-diphosphate -> AMP + Diphosphate | cytoplasm | 2.4.2.7, 2.4.2.8 | CF510_RS53715 or WP_003087259.1 | -
GUAPRT: Guanine Phosphoribosyltransferase | Guanine + 5-Phospho-alpha-D-ribose 1-diphosphate -> GMP + Diphosphate | cytoplasm | 2.4.2.22, 2.4.2.7, 2.4.2.8 | CF510_RS48845 or WP_003094967.1 | -
HXPRT: Hypoxanthine Phosphoribosyltransferase (Hypoxanthine) | Hypoxanthine + 5-Phospho-alpha-D-ribose 1-diphosphate -> IMP + Diphosphate | cytoplasm | 2.4.2.8 | WP_003094967.1 or CF510_RS48845 | -
UPPRT: uracil phosphoribosyltransferase | 5-Phospho-alpha-D-ribose 1-diphosphate + uracil -> Diphosphate + UMP | cytoplasm | 2.4.2.9 | CF510_RS55085 and (WP_003094968.1 or CF510_RS48840 or CF510_RS55085) | -

Genes: CF510_RS53715, WP_003087259.1, CF510_RS48845, WP_003094967.1, CF510_RS55085, WP_003094968.1, CF510_RS48840